Path2Models BMID000000142395: Terpenoid backbone biosynthesis
Organism: Lactobacillus salivarius (strain CECT 5713)
14 reactions and 11 genes.
The model assigns no subsystems; reactions are grouped by the KEGG pathway of their KEGG reaction, so a group may be only a fragment of its pathway. Arrows are two-way because the pipeline did not curate directions.

1. acetyl-CoA:acetoacetyl-CoA C-acetyltransferase (thioester-hydrolysing, carboxymethyl-forming), EC 2.3.3.10, 4.1.3.5
   H(+) + CoA + (3S)-3-hydroxy-3-methylglutaryl-CoA(5-) <-> acetoacetyl-CoA(4-) + H2O + acetyl-CoA(4-)  (intracellular)
   Genes: HN6_00481

2. 1-Deoxy-D-xylulose-5-phosphate pyruvate-lyase (carboxylating), EC 2.2.1.7
   H(+) + pyruvate + D-glyceraldehyde 3-phosphate <-> CO(2) + 1-deoxy-D-xylulose 5-phosphate(2-)  (intracellular)
   Genes: HN6_00201

3. ATP:(R)-5-diphosphomevalonate carboxy-lyase (adding ATP; isopentenyl-diphosphate-forming), EC 4.1.1.33
   H(+) + CO(2) + ADP + Isopentenyl diphosphate + phosphate <-> ATP + (R)-Mevalonate-5-diphosphate  (intracellular)
   Genes: HN6_00603

4. ATP:(R)-5-phosphomevalonate phosphotransferase, EC 2.7.4.2
   (R)-Mevalonate-5-diphosphate + ADP <-> H(+) + ATP + (R)-5-phosphonatomevalonate(3-)  (intracellular)
   Genes: HN6_00602

5. ATP:(R)-mevalonate 5-phosphotransferase, EC 2.7.1.36
   H(+) + (R)-5-phosphonatomevalonate(3-) + ADP <-> ATP + (R)-mevalonate  (intracellular)
   Genes: HN6_00604

6. (R)-Mevalonate:NAD+ oxidoreductase (CoA-acetylating), EC 1.1.1.88
   2 H(+) + 2 NADH(2-) + (3S)-3-hydroxy-3-methylglutaryl-CoA(5-) <-> CoA + (R)-mevalonate + 2 NAD(+)  (intracellular)
   Genes: HN6_00218

7. (R)-Mevalonate:NADP+ oxidoreductase (CoA acylating), EC 1.1.1.34
   2 H(+) + (3S)-3-hydroxy-3-methylglutaryl-CoA(5-) + 2 NADPH <-> CoA + (R)-mevalonate + 2 NADP(+)  (intracellular)
   Genes: HN6_00218

8. ATP:4-(Cytidine 5'-diphospho)-2-C-methyl-D-erythritol 2-phosphotransferase, EC 2.7.1.148
   H(+) + 4-CDP-2-C-methyl-D-erythritol 2-phosphate + ADP <-> 4-CDP-2-C-methyl-D-erythritol(2-) + ATP  (intracellular)
   Genes: HN6_00227

9. Isopentenyl-diphosphate delta3-delta2-isomerase, EC 5.3.3.2
   Dimethylallyl diphosphate <-> Isopentenyl diphosphate  (intracellular)
   Genes: HN6_00601

10. GPPSYN-RXN, EC 2.5.1.1, 2.5.1.10, 2.5.1.29
   Dimethylallyl diphosphate + Isopentenyl diphosphate <-> Geranyl diphosphate + diphosphate(3-)  (intracellular)
   Genes: HN6_00487

11. Geranyl-diphosphate:isopentenyl-diphosphate geranyltrans-transferase, EC 2.5.1.1, 2.5.1.10, 2.5.1.29
   Geranyl diphosphate + Isopentenyl diphosphate <-> diphosphate(3-) + Farnesyl diphosphate  (intracellular)
   Genes: HN6_00487

12. (2E,6E)-farnesyl-diphosphate:isopentenyl-diphosphate cistransferase (adding 8 isopentenyl units), EC 2.5.1.31
   Farnesyl diphosphate + 8 Isopentenyl diphosphate <-> 8 diphosphate(3-) + Undecaprenyl diphosphate  (intracellular)
   Genes: HN6_00504

13. trans,trans-Farnesyl-diphosphate:isopentenyl-diphosphate farnesyltranstransferase, EC 2.5.1.29
   Farnesyl diphosphate + Isopentenyl diphosphate <-> diphosphate(3-) + Geranylgeranyl diphosphate  (intracellular)
   Genes: HN6_00487

14. (2E,6E)-farnesyl-diphosphate:isopentenyl-diphosphate farnesyltranstransferase (adding 4 isopentenyl units), EC 2.5.1.30
   Farnesyl diphosphate + 4 Isopentenyl diphosphate <-> 4 diphosphate(3-) + all-trans-Heptaprenyl diphosphate  (intracellular)
   Genes: HN6_00849

Genes: HN6_00481, HN6_00201, HN6_00227, HN6_00604, HN6_00218, HN6_00601, HN6_00603, HN6_00602, HN6_00487, HN6_00504, HN6_00849